Streptomycin biosynthesis in Helicobacter hepaticus (strain ATCC 51449 / 3B1)
Subsystem of Path2Models BMID000000141955, a genome-scale metabolic model of Helicobacter hepaticus (strain ATCC 51449 / 3B1). It holds 4 reactions and 7 genes.
The model assigns no subsystems; reactions are grouped by the KEGG pathway of their KEGG reaction, so a group may be only a fragment of its pathway. Arrows are two-way because the pipeline did not curate directions.

- H2O + 1D-myo-inositol 3-phosphate(2-) ⇌ myo-inositol + phosphate in the intracellular. 1D-myo-Inositol 3-phosphate phosphohydrolase (EC 3.1.3.25), encoded by HH1239.
- H2O + dTDP-4-dehydro-6-deoxy-alpha-D-glucose ⇌ dTDP-alpha-D-glucose in the intracellular. dTDPglucose 4,6-hydro-lyase (EC 4.2.1.46), encoded by HH0099 or HH0647 or MetaCyc_GHUA_102_MONOMER.
- H(+) + diphosphate(3-) + dTDP-alpha-D-glucose ⇌ H(+) + dTTP(3-) + alpha-D-glucose 1-phosphate(2-) in the intracellular. dTTP:alpha-D-glucose-1-phosphate thymidylyltransferase (EC 2.7.7.24, 2.7.7.33), encoded by HH0100 or MetaCyc_GHUA_103_MONOMER.
- beta-D-glucose 6-phosphate(2-) ⇌ alpha-D-glucose 1-phosphate(2-) in the intracellular. alpha-D-Glucose 1-phosphate 1,6-phosphomutase (EC 5.4.2.2, 5.4.2.5), encoded by HH0613.

Genes: HH1239, HH0099, HH0647, MetaCyc_GHUA_102_MONOMER, HH0100, MetaCyc_GHUA_103_MONOMER, HH0613